One subsystem of AGORA2 Campylobacter jejuni jejuni 81 176, a genome-scale metabolic model of Campylobacter jejuni jejuni 81 176, version 2.01: 9 reactions and 6 genes.

1. gluconate 2-dehydrogenase (acceptor), EC 1.1.99.3
   FAD + D-gluconate => 2-Dehydro-D-gluconate + FADH2  (cytosol)
   Genes: 6666666.58933.peg.459

2. arabinose isomerase, EC 5.3.1.3
   D-Arabinose <=> D-ribulose  (cytosol)

3. D-ribulokinase (reversible), EC 2.7.1.16, 2.7.1.47
   ATP + D-ribulose <=> ADP + H+ + D-ribulose 5-phosphate(2-)  (cytosol)

4. Ribulose 5-Phosphate 3-Epimerase, EC 5.1.3.1
   D-ribulose 5-phosphate(2-) <=> D-xylulose 5-phosphate(2-)  (cytosol)
   Genes: 6666666.58933.peg.491

5. Transketolase, EC 2.2.1.1
   alpha-D-Ribose 5-phosphate + D-xylulose 5-phosphate(2-) <=> Glyceraldehyde 3-phosphate + Sedoheptulose 7-phosphate  (cytosol)
   Genes: 354242.17.1699_42.peg

6. Transaldolase, EC 2.2.1.2
   Glyceraldehyde 3-phosphate + Sedoheptulose 7-phosphate <=> D-Erythrose 4-phosphate + D-Fructose 6-phosphate  (cytosol)
   Genes: 354242.17.299_41.peg

7. Sedoheptulose 1,7-bisphosphate D-glyceraldehyde-3-phosphate-lyase, EC 4.1.2.13
   Sedoheptulose 1,7-bisphosphate <=> Dihydroxyacetone phosphate + D-Erythrose 4-phosphate  (cytosol)
   Genes: 6666666.58933.peg.631

8. Transketolase, EC 2.2.1.1
   D-Erythrose 4-phosphate + D-xylulose 5-phosphate(2-) <=> D-Fructose 6-phosphate + Glyceraldehyde 3-phosphate  (cytosol)
   Genes: 354242.17.1699_42.peg

9. Phosphoribosylpyrophosphate Synthetase, EC 2.7.6.1
   ATP + alpha-D-Ribose 5-phosphate <=> AMP + H+ + 5-Phospho-alpha-D-ribose 1-diphosphate  (cytosol)
   Genes: 6666666.58933.peg.926

Genes: 6666666.58933.peg.459, 6666666.58933.peg.631, 6666666.58933.peg.926, 6666666.58933.peg.491, 354242.17.299_41.peg, 354242.17.1699_42.peg

Subsystem: Pentose phosphate pathway